Path2Models BMID000000141414: Sulfur metabolism
Organism: Legionella pneumophila serogroup 1 (strain 2300/99 Alcoy)
4 reactions and 4 genes.
The model assigns no subsystems; reactions are grouped by the KEGG pathway of their KEGG reaction, so a group may be only a fragment of its pathway. Arrows are two-way because the pipeline did not curate directions.

reaction | equation | compartment | EC | gene rule | PMID
MNXR30965_i: O3-acetyl-L-serine:hydrogen-sulfide 2-amino-2-carboxyethyltransferase | acetate + L-cysteine zwitterion ⇌ O-acetyl-L-serine zwitterion + hydrogen sulfide | intracellular | 2.5.1.47, 2.5.1.49, 2.5.1.65, 4.2.99.8 | lpa_04326 or MetaCyc_GHRR_3186_MONOMER | -
MNXR4808_i: acetyl-CoA:L-serine O-acetyltransferase | CoA + O-acetyl-L-serine zwitterion ⇌ acetyl-CoA(4-) + L-serine | intracellular | 2.3.1.30 | MetaCyc_GHRR_863_MONOMER | -
MNXR513_i: ATP:adenylylsulfate 3'-phosphotransferase | H(+) + 3'-phosphoadenosine-5'-phosphosulfate + ADP ⇌ adenosine 5'-phosphosulfate + ATP | intracellular | 2.7.1.25 | - | -
MNXR4764_i: ATP:sulfate adenylyltransferase | H(+) + ATP + sulfate ⇌ diphosphate(3-) + adenosine 5'-phosphosulfate | intracellular | 2.7.7.4 | MetaCyc_GHRR_1680_MONOMER | -

Genes: lpa_04326, MetaCyc_GHRR_3186_MONOMER, MetaCyc_GHRR_863_MONOMER, MetaCyc_GHRR_1680_MONOMER